A KEGG organism pathway
Organism: Glaesserella parasuis KL0318 (Prokaryotes > Bacteria > other Gammaproteobacteria > Glaesserella) (part 2 of 6)
Derived from the reference map by orthology, which does not show that the pathway is active here.

Reaction sequence 8
3. (S)-4-Amino-5-oxopentanoate <=> 5-Aminolevulinate. 5-Aminolevulinate <=> (S)-4-Amino-5-oxopentanoate (R02272, EC 5.4.3.8). Catalysed by glutamate-1-semialdehyde 2,1-aminomutase: JT17_08015.
4. 5-Aminolevulinate <=> Porphobilinogen. 2 5-Aminolevulinate <=> Porphobilinogen + 2 H2O (R00036, EC 4.2.1.24). Catalysed by porphobilinogen synthase: JT17_08955.
5. Porphobilinogen <=> Hydroxymethylbilane. 4 Porphobilinogen + H2O <=> Hydroxymethylbilane + 4 Ammonia (R00084, EC 2.5.1.61). Catalysed by hydroxymethylbilane synthase: JT17_10750.
6. Hydroxymethylbilane <=> Uroporphyrinogen III. Hydroxymethylbilane <=> Uroporphyrinogen III + H2O (R03165, EC 4.2.1.75). Catalysed by uroporphyrinogen-III synthase: JT17_10745.
7. Uroporphyrinogen III <=> Coproporphyrinogen III. Uroporphyrinogen III <=> Coproporphyrinogen III + 4 CO2 (R03197, EC 4.1.1.37). Catalysed by uroporphyrinogen decarboxylase: hemE (JT17_11045).
8. Coproporphyrinogen III <=> Protoporphyrinogen IX. Coproporphyrinogen III + 2 S-Adenosyl-L-methionine <=> Protoporphyrinogen IX + 2 CO2 + 2 L-Methionine + 2 5'-Deoxyadenosine (R06895, EC 1.3.98.3). Catalysed by oxygen-independent coproporphyrinogen III oxidase: JT17_01210.
9. Protoporphyrinogen IX <=> Protoporphyrin. Protoporphyrinogen IX + 3 Quinone <=> Protoporphyrin + 3 Hydroquinone (R09489, EC 1.3.5.3). Catalysed by menaquinone-dependent protoporphyrinogen oxidase: JT17_05955.
10. Protoporphyrin <=> Heme. Protoporphyrin + Fe2+ <=> Heme + 2 H+ (R00310, EC 4.98.1.1). Catalysed by protoporphyrin/coproporphyrin ferrochelatase: hemH (JT17_08185).

Reaction sequence 9
1. Malonyl-[acyl-carrier protein] <=> Malonyl-[acp] methyl ester. S-Adenosyl-L-methionine + Malonyl-[acyl-carrier protein] <=> S-Adenosyl-L-homocysteine + Malonyl-[acp] methyl ester (R09543, EC 2.1.1.197). Catalysed by malonyl-CoA O-methyltransferase: JT17_07385.
2. Malonyl-[acp] methyl ester <=> 3-Ketoglutaryl-[acp] methyl ester. Malonyl-[acp] methyl ester + Malonyl-[acyl-carrier protein] <=> 3-Ketoglutaryl-[acp] methyl ester + CO2 + Acyl-carrier protein (R10115, EC 2.3.1.41). Catalysed by 3-oxoacyl-[acyl-carrier-protein] synthase I: JT17_04380.
3. 3-Ketoglutaryl-[acp] methyl ester <=> 3-Hydroxyglutaryl-[acp] methyl ester. 3-Ketoglutaryl-[acp] methyl ester + NADPH + H+ <=> 3-Hydroxyglutaryl-[acp] methyl ester + NADP+ (R10116, EC 1.1.1.100). Catalysed by 3-oxoacyl-[acyl-carrier protein] reductase: fabG.
4. 3-Hydroxyglutaryl-[acp] methyl ester <=> Enoylglutaryl-[acp] methyl ester. 3-Hydroxyglutaryl-[acp] methyl ester <=> Enoylglutaryl-[acp] methyl ester + H2O (R10117, EC 4.2.1.59). Catalysed by 3-hydroxyacyl-[acyl-carrier-protein] dehydratase: JT17_08815.
5. Enoylglutaryl-[acp] methyl ester <=> Glutaryl-[acp] methyl ester. Enoylglutaryl-[acp] methyl ester + NADPH + H+ <=> Glutaryl-[acp] methyl ester + NADP+ (R10118, EC 1.3.1.10). Catalysed by enoyl-[acyl-carrier protein] reductase I: JT17_01045.
6. Glutaryl-[acp] methyl ester <=> 3-Ketopimeloyl-[acp] methyl ester. Glutaryl-[acp] methyl ester + Malonyl-[acyl-carrier protein] <=> 3-Ketopimeloyl-[acp] methyl ester + CO2 + Acyl-carrier protein (R10119, EC 2.3.1.41). Catalysed by 3-oxoacyl-[acyl-carrier-protein] synthase I: JT17_04380.
7. 3-Ketopimeloyl-[acp] methyl ester <=> 3-Hydroxypimeloyl-[acp] methyl ester. 3-Ketopimeloyl-[acp] methyl ester + NADPH + H+ <=> 3-Hydroxypimeloyl-[acp] methyl ester + NADP+ (R10120, EC 1.1.1.100). Catalysed by 3-oxoacyl-[acyl-carrier protein] reductase: fabG.
8. 3-Hydroxypimeloyl-[acp] methyl ester <=> Enoylpimeloyl-[acp] methyl ester. 3-Hydroxypimeloyl-[acp] methyl ester <=> Enoylpimeloyl-[acp] methyl ester + H2O (R10121, EC 4.2.1.59). Catalysed by 3-hydroxyacyl-[acyl-carrier-protein] dehydratase: JT17_08815.
9. Enoylpimeloyl-[acp] methyl ester <=> Pimeloyl-[acyl-carrier protein] methyl ester. Enoylpimeloyl-[acp] methyl ester + NADPH + H+ <=> Pimeloyl-[acyl-carrier protein] methyl ester + NADP+ (R10122, EC 1.3.1.10). Catalysed by enoyl-[acyl-carrier protein] reductase I: JT17_01045.
10. Pimeloyl-[acyl-carrier protein] methyl ester <=> Pimeloyl-[acyl-carrier protein]. Pimeloyl-[acyl-carrier protein] methyl ester + H2O <=> Pimeloyl-[acyl-carrier protein] + Methanol (R09725, EC 3.1.1.85). Catalysed by pimeloyl-[acyl-carrier protein] methyl ester esterase: JT17_07380.

Reaction sequence 10
1. Chorismate <=> Isochorismate (R01717, EC 5.4.4.2). Catalysed by menaquinone-specific isochorismate synthase: JT17_08865.
2. Isochorismate <=> 2-Succinyl-5-enolpyruvyl-6-hydroxy-3-cyclohexene-1-carboxylate. Isochorismate + 2-Oxoglutarate <=> 2-Succinyl-5-enolpyruvyl-6-hydroxy-3-cyclohexene-1-carboxylate + CO2 (R08165, EC 2.2.1.9). Catalysed by 2-succinyl-5-enolpyruvyl-6-hydroxy-3-cyclohexene-1-carboxylate synthase: JT17_09345.
3. 2-Succinyl-5-enolpyruvyl-6-hydroxy-3-cyclohexene-1-carboxylate <=> (1R,6R)-6-Hydroxy-2-succinylcyclohexa-2,4-diene-1-carboxylate. 2-Succinyl-5-enolpyruvyl-6-hydroxy-3-cyclohexene-1-carboxylate <=> (1R,6R)-6-Hydroxy-2-succinylcyclohexa-2,4-diene-1-carboxylate + Pyruvate (R08166, EC 4.2.99.20). Catalysed by 2-succinyl-6-hydroxy-2,4-cyclohexadiene-1-carboxylate synthase: JT17_09350.
4. (1R,6R)-6-Hydroxy-2-succinylcyclohexa-2,4-diene-1-carboxylate <=> 2-Succinylbenzoate. 2-Succinylbenzoate + H2O <=> (1R,6R)-6-Hydroxy-2-succinylcyclohexa-2,4-diene-1-carboxylate (R04031, EC 4.2.1.113). Catalysed by o-succinylbenzoate synthase: JT17_01765.
5. 2-Succinylbenzoate <=> 2-Succinylbenzoyl-CoA. ATP + 2-Succinylbenzoate + CoA <=> AMP + Diphosphate + 2-Succinylbenzoyl-CoA (R04030, EC 6.2.1.26). Catalysed by o-succinylbenzoate---CoA ligase: JT17_01660.
6. 2-Succinylbenzoyl-CoA <=> 1,4-Dihydroxy-2-naphthoyl-CoA. 2-Succinylbenzoyl-CoA <=> 1,4-Dihydroxy-2-naphthoyl-CoA + H2O (R07263, EC 4.1.3.36). Catalysed by naphthoate synthase: JT17_08390.
7. 1,4-Dihydroxy-2-naphthoyl-CoA <=> 1,4-Dihydroxy-2-naphthoate. 1,4-Dihydroxy-2-naphthoyl-CoA + H2O <=> 1,4-Dihydroxy-2-naphthoate + CoA (R07262, EC 3.1.2.28). Catalysed by 1,4-dihydroxy-2-naphthoyl-CoA hydrolase: JT17_03650.
8. 1,4-Dihydroxy-2-naphthoate + all-trans-Polyprenyl diphosphate <=> Demethylmenaquinol. all-trans-Polyprenyl diphosphate + 1,4-Dihydroxy-2-naphthoate <=> Demethylmenaquinol + Diphosphate + CO2 (R10757, EC 2.5.1.74). Catalysed by 1,4-dihydroxy-2-naphthoate polyprenyltransferase: JT17_09575.
9. Demethylmenaquinol <=> Menaquinol. Demethylmenaquinol + S-Adenosyl-L-methionine <=> Menaquinol + S-Adenosyl-L-homocysteine (R09736, EC 2.1.1.163). Catalysed by demethylmenaquinone methyltransferase / 2-methoxy-6-polyprenyl-1,4-benzoquinol methylase: ubiE (JT17_05205).

Reaction sequence 11
1. Chorismate <=> 4-Hydroxybenzoate. 4-Hydroxybenzoate + Pyruvate <=> Chorismate (R01302, EC 4.1.3.40). Catalysed by chorismate lyase: JT17_05390.
2. 4-Hydroxybenzoate + all-trans-Polyprenyl diphosphate <=> 4-Hydroxy-3-polyprenylbenzoate. all-trans-Polyprenyl diphosphate + 4-Hydroxybenzoate <=> 4-Hydroxy-3-polyprenylbenzoate + Diphosphate (R05000, EC 2.5.1.39). Catalysed by 4-hydroxybenzoate polyprenyltransferase: ubiA (JT17_11085).
3. 4-Hydroxy-3-polyprenylbenzoate <=> 2-Polyprenylphenol. 2-Polyprenylphenol + CO2 <=> 4-Hydroxy-3-polyprenylbenzoate (R04985, EC 4.1.1.98). Catalysed by 4-hydroxy-3-polyprenylbenzoate decarboxylase: JT17_05405; flavin prenyltransferase: JT17_02020.
4. 2-Polyprenylphenol <=> 2-Polyprenyl-6-hydroxyphenol. 2-Polyprenylphenol + NADPH + H+ + Oxygen <=> 2-Polyprenyl-6-hydroxyphenol + NADP+ + H2O (R08768, EC 1.14.13.240). Catalysed by 2-polyprenylphenol 6-hydroxylase: JT17_03175.
5. 2-Polyprenyl-6-hydroxyphenol <=> 2-Polyprenyl-6-methoxyphenol. 2-Polyprenyl-6-hydroxyphenol + S-Adenosyl-L-methionine <=> 2-Polyprenyl-6-methoxyphenol + S-Adenosyl-L-homocysteine (R08769, EC 2.1.1.222). Catalysed by 2-polyprenyl-6-hydroxyphenyl methylase / 3-demethylubiquinone-9 3-methyltransferase: JT17_01125.
6. 2-Polyprenyl-6-methoxyphenol <=> 2-Methoxy-6-all-trans-polyprenyl-1,4-benzoquinol. 2-Polyprenyl-6-methoxyphenol + Oxygen <=> 2-Methoxy-6-all-trans-polyprenyl-1,4-benzoquinol + H2O (R12658, EC 1.14.13.-). Catalysed by 2-octaprenyl-6-methoxyphenol hydroxylase: JT17_00120.
7. 2-Methoxy-6-all-trans-polyprenyl-1,4-benzoquinol <=> 5-Methoxy-2-methyl-3-(all-trans-polyprenyl)benzene-1,4-diol. S-Adenosyl-L-methionine + 2-Methoxy-6-all-trans-polyprenyl-1,4-benzoquinol <=> S-Adenosyl-L-homocysteine + 5-Methoxy-2-methyl-3-(all-trans-polyprenyl)benzene-1,4-diol (R09737, EC 2.1.1.201). Catalysed by demethylmenaquinone methyltransferase / 2-methoxy-6-polyprenyl-1,4-benzoquinol methylase: ubiE.
8. 5-Methoxy-2-methyl-3-(all-trans-polyprenyl)benzene-1,4-diol <=> 3-Demethylubiquinol. 5-Methoxy-2-methyl-3-(all-trans-polyprenyl)benzene-1,4-diol + Reduced acceptor + Oxygen <=> 3-Demethylubiquinol + Acceptor + H2O (R12067, EC 1.14.99.60). Catalysed by 3-demethoxyubiquinol 3-hydroxylase: ubiF (JT17_08175).
9. 3-Demethylubiquinol <=> Ubiquinol. S-Adenosyl-L-methionine + 3-Demethylubiquinol <=> S-Adenosyl-L-homocysteine + Ubiquinol (R12657, EC 2.1.1.64). Catalysed by 2-polyprenyl-6-hydroxyphenyl methylase / 3-demethylubiquinone-9 3-methyltransferase: JT17_01125.

Reaction sequence 12 (genes listed for only part of it)
1. L-Aspartate <=> 4-Phospho-L-aspartate. ATP + L-Aspartate <=> ADP + 4-Phospho-L-aspartate (R00480, EC 2.7.2.4). Catalysed by bifunctional aspartokinase / homoserine dehydrogenase 1: thrA (JT17_08805).
2. 4-Phospho-L-aspartate <=> L-Aspartate 4-semialdehyde. L-Aspartate 4-semialdehyde + Orthophosphate + NADP+ <=> 4-Phospho-L-aspartate + NADPH + H+ (R02291, EC 1.2.1.11). Catalysed by aspartate-semialdehyde dehydrogenase: JT17_10540.
3. L-Aspartate 4-semialdehyde <=> L-Homoserine. L-Homoserine + NAD+ <=> L-Aspartate 4-semialdehyde + NADH + H+ (R01773, EC 1.1.1.3). Catalysed by bifunctional aspartokinase / homoserine dehydrogenase 1: thrA. Alternatively: L-Homoserine + NADP+ <=> L-Aspartate 4-semialdehyde + NADPH + H+ (R01775, EC 1.1.1.3). Catalysed by bifunctional aspartokinase / homoserine dehydrogenase 1: thrA.
4. L-Homoserine <=> O-Succinyl-L-homoserine. Succinyl-CoA + L-Homoserine <=> CoA + O-Succinyl-L-homoserine (R01777, EC 2.3.1.46). Catalysed by homoserine O-acetyltransferase/O-succinyltransferase: JT17_02935.
5. O-Succinyl-L-homoserine <=> L-Cystathionine. O-Succinyl-L-homoserine + L-Cysteine <=> L-Cystathionine + Succinate (R03260, EC 2.5.1.48). Catalysed by cystathionine gamma-synthase: JT17_03770.
6. From the product of step 3: L-Homoserine <=> O-Phospho-L-homoserine. ATP + L-Homoserine <=> ADP + O-Phospho-L-homoserine (R01771, EC 2.7.1.39). Catalysed by homoserine kinase: JT17_08800.
7. O-Phospho-L-homoserine <=> L-Cystathionine. Reaction R13363. No gene is listed for this step.
8. L-Cystathionine <=> L-Homocysteine. L-Cystathionine + H2O <=> L-Homocysteine + Ammonia + Pyruvate (R01286, EC 4.4.1.13). Catalysed by cysteine-S-conjugate beta-lyase: JT17_03445.
9. L-Homocysteine <=> L-Methionine. 5-Methyltetrahydropteroyltri-L-glutamate + L-Homocysteine <=> Tetrahydropteroyltri-L-glutamate + L-Methionine (R04405, EC 2.1.1.14). Catalysed by 5-methyltetrahydropteroyltriglutamate--homocysteine methyltransferase: JT17_05290.

Reaction sequence 13
1. ADP <=> dADP. dADP + Thioredoxin disulfide + H2O <=> Thioredoxin + ADP (R02017, EC 1.17.4.1). Catalysed by ribonucleoside-diphosphate reductase alpha chain: JT17_05345; ribonucleoside-diphosphate reductase beta chain: JT17_05350.
2. dADP <=> dATP. ATP + dADP <=> ADP + dATP (R01137, EC 2.7.4.6). Catalysed by nucleoside-diphosphate kinase: JT17_02845.
3. New starting compound: GDP <=> dGDP. dGDP + Thioredoxin disulfide + H2O <=> GDP + Thioredoxin (R02019, EC 1.17.4.1). Catalysed by ribonucleoside-diphosphate reductase alpha chain: JT17_05345; ribonucleoside-diphosphate reductase beta chain: JT17_05350.
4. dGDP <=> dGTP. ATP + dGDP <=> ADP + dGTP (R01857, EC 2.7.4.6). Catalysed by nucleoside-diphosphate kinase: JT17_02845.
5. New starting compound: CDP <=> dCDP. dCDP + Thioredoxin disulfide + H2O <=> Thioredoxin + CDP (R02024, EC 1.17.4.1). Catalysed by ribonucleoside-diphosphate reductase alpha chain: JT17_05345; ribonucleoside-diphosphate reductase beta chain: JT17_05350.
6. dCDP <=> dCTP. ATP + dCDP <=> ADP + dCTP (R02326, EC 2.7.4.6). Catalysed by nucleoside-diphosphate kinase: JT17_02845.
7. New starting compound: UDP <=> dUDP. dUDP + Thioredoxin disulfide + H2O <=> Thioredoxin + UDP (R02018, EC 1.17.4.1). Catalysed by ribonucleoside-diphosphate reductase alpha chain: JT17_05345; ribonucleoside-diphosphate reductase beta chain: JT17_05350.
8. dUDP <=> dUTP. ATP + dUDP <=> ADP + dUTP (R02331, EC 2.7.4.6). Catalysed by nucleoside-diphosphate kinase: JT17_02845.

Reaction sequence 14
1. Oxaloacetate <=> Phosphoenolpyruvate. ATP + Oxaloacetate <=> ADP + Phosphoenolpyruvate + CO2 (R00341, EC 4.1.1.49). Catalysed by phosphoenolpyruvate carboxykinase (ATP): JT17_11405.
2. Phosphoenolpyruvate <=> 2-Phospho-D-glycerate. 2-Phospho-D-glycerate <=> Phosphoenolpyruvate + H2O (R00658, EC 4.2.1.11). Catalysed by enolase 1/2/3: eno (JT17_03965).
3. 2-Phospho-D-glycerate <=> 3-Phospho-D-glycerate (R01518, EC 5.4.2.11). Catalysed by 2,3-bisphosphoglycerate-dependent phosphoglycerate mutase: gpmA (JT17_10585).
4. 3-Phospho-D-glycerate <=> 3-Phospho-D-glyceroyl phosphate. ATP + 3-Phospho-D-glycerate <=> ADP + 3-Phospho-D-glyceroyl phosphate (R01512, EC 2.7.2.3). Catalysed by phosphoglycerate kinase: JT17_04530.
5. 3-Phospho-D-glyceroyl phosphate <=> D-Glyceraldehyde 3-phosphate. D-Glyceraldehyde 3-phosphate + Orthophosphate + NAD+ <=> 3-Phospho-D-glyceroyl phosphate + NADH + H+ (R01061, EC 1.2.1.12). Catalysed by glyceraldehyde 3-phosphate dehydrogenase (phosphorylating): JT17_03630.
6. D-Glyceraldehyde 3-phosphate <=> Glycerone phosphate (R01015, EC 5.3.1.1). Catalysed by triosephosphate isomerase (TIM): JT17_08115.
7. Glycerone phosphate + D-Glyceraldehyde 3-phosphate <=> D-Fructose 1,6-bisphosphate. D-Fructose 1,6-bisphosphate <=> Glycerone phosphate + D-Glyceraldehyde 3-phosphate (R01068, EC 4.1.2.13). Catalysed by fructose-bisphosphate aldolase, class II: JT17_04520.
8. D-Fructose 1,6-bisphosphate <=> D-Fructose 6-phosphate. D-Fructose 1,6-bisphosphate + H2O <=> D-Fructose 6-phosphate + Orthophosphate (R00762, EC 3.1.3.11). Catalysed by fructose-1,6-bisphosphatase II: JT17_02250; fructose-1,6-bisphosphatase I: JT17_09095.

Reaction sequence 15
1. Phosphoenolpyruvate + D-Erythrose 4-phosphate <=> 2-Dehydro-3-deoxy-D-arabino-heptonate 7-phosphate. Phosphoenolpyruvate + D-Erythrose 4-phosphate + H2O <=> 2-Dehydro-3-deoxy-D-arabino-heptonate 7-phosphate + Orthophosphate (R01826, EC 2.5.1.54). Catalysed by 3-deoxy-7-phosphoheptulonate synthase: JT17_01985, JT17_08790.
2. 2-Dehydro-3-deoxy-D-arabino-heptonate 7-phosphate <=> 3-Dehydroquinate. 2-Dehydro-3-deoxy-D-arabino-heptonate 7-phosphate <=> 3-Dehydroquinate + Orthophosphate (R03083, EC 4.2.3.4). Catalysed by 3-dehydroquinate synthase: JT17_03725.
3. 3-Dehydroquinate <=> 3-Dehydroshikimate. 3-Dehydroquinate <=> 3-Dehydroshikimate + H2O (R03084, EC 4.2.1.10). Catalysed by 3-dehydroquinate dehydratase II: JT17_07960, JT17_08725.
4. 3-Dehydroshikimate <=> Shikimate. Shikimate + NADP+ <=> 3-Dehydroshikimate + NADPH + H+ (R02413, EC 1.1.1.25). Catalysed by shikimate dehydrogenase: JT17_05620, JT17_09005.
5. Shikimate <=> Shikimate 3-phosphate. ATP + Shikimate <=> ADP + Shikimate 3-phosphate (R02412, EC 2.7.1.71). Catalysed by shikimate kinase: aroK (JT17_03720).
6. Shikimate 3-phosphate <=> 5-O-(1-Carboxyvinyl)-3-phosphoshikimate. Phosphoenolpyruvate + Shikimate 3-phosphate <=> Orthophosphate + 5-O-(1-Carboxyvinyl)-3-phosphoshikimate (R03460, EC 2.5.1.19). Catalysed by 3-phosphoshikimate 1-carboxyvinyltransferase: JT17_01805.
7. 5-O-(1-Carboxyvinyl)-3-phosphoshikimate <=> Chorismate. 5-O-(1-Carboxyvinyl)-3-phosphoshikimate <=> Chorismate + Orthophosphate (R01714, EC 4.2.3.5). Catalysed by chorismate synthase: JT17_01650.

Reaction sequence 16
1. D-Fructose 6-phosphate <=> D-Glucosamine 6-phosphate. L-Glutamine + D-Fructose 6-phosphate <=> L-Glutamate + D-Glucosamine 6-phosphate (R00768, EC 2.6.1.16). Catalysed by glutamine---fructose-6-phosphate transaminase (isomerizing): JT17_06970.
2. D-Glucosamine 6-phosphate <=> alpha-D-Glucosamine 1-phosphate. alpha-D-Glucosamine 1-phosphate <=> D-Glucosamine 6-phosphate (R02060, EC 5.4.2.10). Catalysed by phosphoglucosamine mutase: glmM (JT17_09545).
3. alpha-D-Glucosamine 1-phosphate <=> N-Acetyl-alpha-D-glucosamine 1-phosphate. Acetyl-CoA + alpha-D-Glucosamine 1-phosphate <=> CoA + N-Acetyl-alpha-D-glucosamine 1-phosphate (R05332, EC 2.3.1.157). Catalysed by bifunctional UDP-N-acetylglucosamine pyrophosphorylase / glucosamine-1-phosphate N-acetyltransferase: glmU (JT17_02510).
4. N-Acetyl-alpha-D-glucosamine 1-phosphate <=> UDP-N-acetyl-alpha-D-glucosamine. UTP + N-Acetyl-alpha-D-glucosamine 1-phosphate <=> Diphosphate + UDP-N-acetyl-alpha-D-glucosamine (R00416, EC 2.7.7.23). Catalysed by bifunctional UDP-N-acetylglucosamine pyrophosphorylase / glucosamine-1-phosphate N-acetyltransferase: glmU.
5. UDP-N-acetyl-alpha-D-glucosamine <=> UDP-N-acetyl-3-(1-carboxyvinyl)-D-glucosamine. Phosphoenolpyruvate + UDP-N-acetyl-alpha-D-glucosamine <=> UDP-N-acetyl-3-(1-carboxyvinyl)-D-glucosamine + Orthophosphate (R00660, EC 2.5.1.7). Catalysed by UDP-N-acetylglucosamine 1-carboxyvinyltransferase: JT17_11325.
6. UDP-N-acetyl-3-(1-carboxyvinyl)-D-glucosamine <=> UDP-N-acetylmuramate. UDP-N-acetylmuramate + NAD+ <=> UDP-N-acetyl-3-(1-carboxyvinyl)-D-glucosamine + NADH + H+ (R03191, EC 1.3.1.98). Catalysed by UDP-N-acetylmuramate dehydrogenase: murB (JT17_08670). Alternatively: UDP-N-acetylmuramate + NADP+ <=> UDP-N-acetyl-3-(1-carboxyvinyl)-D-glucosamine + NADPH + H+ (R03192, EC 1.3.1.98). Catalysed by UDP-N-acetylmuramate dehydrogenase: murB.

Reaction sequence 17
1. Chorismate <=> Anthranilate. Chorismate + Ammonia <=> Anthranilate + Pyruvate + H2O (R00985, EC 4.1.3.27). Catalysed by anthranilate synthase component I: JT17_06060; anthranilate synthase component II: JT17_06055. Alternatively: Chorismate + L-Glutamine <=> Anthranilate + Pyruvate + L-Glutamate (R00986, EC 4.1.3.27). Catalysed by anthranilate synthase component I: JT17_06060; anthranilate synthase component II: JT17_06055.
2. Anthranilate <=> N-(5-Phospho-D-ribosyl)anthranilate. N-(5-Phospho-D-ribosyl)anthranilate + Diphosphate <=> Anthranilate + 5-Phospho-alpha-D-ribose 1-diphosphate (R01073, EC 2.4.2.18). Catalysed by anthranilate phosphoribosyltransferase: JT17_06050.
3. N-(5-Phospho-D-ribosyl)anthranilate <=> 1-(2-Carboxyphenylamino)-1-deoxy-D-ribulose 5-phosphate (R03509, EC 5.3.1.24). Catalysed by indole-3-glycerol phosphate synthase / phosphoribosylanthranilate isomerase: JT17_06045.
4. 1-(2-Carboxyphenylamino)-1-deoxy-D-ribulose 5-phosphate <=> Indoleglycerol phosphate. 1-(2-Carboxyphenylamino)-1-deoxy-D-ribulose 5-phosphate <=> Indoleglycerol phosphate + CO2 + H2O (R03508, EC 4.1.1.48). Catalysed by indole-3-glycerol phosphate synthase / phosphoribosylanthranilate isomerase: JT17_06045.
5. Indoleglycerol phosphate <=> L-Tryptophan. L-Serine + Indoleglycerol phosphate <=> L-Tryptophan + D-Glyceraldehyde 3-phosphate + H2O (R02722, EC 4.2.1.20). Catalysed by tryptophan synthase alpha chain: JT17_06035; tryptophan synthase beta chain: JT17_06040.

Reaction sequence 18
1. UDP <=> dUDP. Reaction R02018 (JT17_05345, JT17_05350), as in step 7 of reaction sequence 13.
2. dUDP <=> dUTP. Reaction R02331 (JT17_02845), as in step 8 of reaction sequence 13.
3. dUTP <=> dUMP. dUTP + H2O <=> dUMP + Diphosphate (R02100, EC 3.6.1.23). Catalysed by dUTP diphosphatase: JT17_04950.
4. dUMP <=> dTMP. dUMP + 5,10-Methylenetetrahydrofolate <=> Dihydrofolate + dTMP (R02101, EC 2.1.1.45). Catalysed by thymidylate synthase: JT17_06195.
5. dTMP <=> dTDP. ATP + dTMP <=> ADP + dTDP (R02094, EC 2.7.4.9). Catalysed by dTMP kinase: JT17_08140.
6. dTDP <=> dTTP. ATP + dTDP <=> ADP + dTTP (R02093, EC 2.7.4.6). Catalysed by nucleoside-diphosphate kinase: JT17_02845.

Reaction sequence 19
1. IMP <=> Xanthosine 5'-phosphate. IMP + NAD+ + H2O <=> Xanthosine 5'-phosphate + NADH + H+ (R01130, EC 1.1.1.205). Catalysed by IMP dehydrogenase: JT17_02135.
2. Xanthosine 5'-phosphate <=> GMP. ATP + Xanthosine 5'-phosphate + Ammonia <=> AMP + Diphosphate + GMP (R01230, EC 6.3.5.2). Catalysed by GMP synthase (glutamine-hydrolysing): guaA (JT17_02115). Alternatively: ATP + Xanthosine 5'-phosphate + L-Glutamine + H2O <=> AMP + Diphosphate + GMP + L-Glutamate (R01231, EC 6.3.5.2). Catalysed by GMP synthase (glutamine-hydrolysing): guaA.
3. GMP <=> GDP. ATP + GMP <=> ADP + GDP (R00332, EC 2.7.4.8). Catalysed by guanylate kinase: JT17_06135.
4. GDP <=> GTP. ATP + GDP <=> ADP + GTP (R00330, EC 2.7.4.6). Catalysed by nucleoside-diphosphate kinase: JT17_02845.

Reaction sequence 20
1. UMP <=> UDP. ATP + UMP <=> ADP + UDP (R00158, EC 2.7.4.22). Catalysed by uridylate kinase: JT17_02925.
2. UDP <=> UTP. ATP + UDP <=> ADP + UTP (R00156, EC 2.7.4.6). Catalysed by nucleoside-diphosphate kinase: JT17_02845.
3. UTP <=> CTP. ATP + UTP + Ammonia <=> ADP + Orthophosphate + CTP (R00571, EC 6.3.4.2). Catalysed by CTP synthase: pyrG (JT17_09530). Alternatively: ATP + UTP + L-Glutamine + H2O <=> ADP + Orthophosphate + CTP + L-Glutamate (R00573, EC 6.3.4.2). Catalysed by CTP synthase: pyrG.
4. CTP <=> CDP. ATP + CDP <=> ADP + CTP (R00570, EC 2.7.4.6). Catalysed by nucleoside-diphosphate kinase: JT17_02845.

Reaction sequence 21
1. Sedoheptulose 7-phosphate <=> D-glycero-beta-D-manno-Heptose 7-phosphate (R05645, EC 5.3.1.28). Catalysed by D-sedoheptulose 7-phosphate isomerase: gmhA (JT17_02920).
2. D-glycero-beta-D-manno-Heptose 7-phosphate <=> D-glycero-beta-D-manno-Heptose 1,7-bisphosphate. ATP + D-glycero-beta-D-manno-Heptose 7-phosphate <=> ADP + D-glycero-beta-D-manno-Heptose 1,7-bisphosphate (R05646, EC 2.7.1.167). Catalysed by D-beta-D-heptose 7-phosphate kinase / D-beta-D-heptose 1-phosphate adenosyltransferase: JT17_11345.
3. D-glycero-beta-D-manno-Heptose 1,7-bisphosphate <=> D-glycero-beta-D-manno-Heptose 1-phosphate. D-glycero-beta-D-manno-Heptose 1,7-bisphosphate + H2O <=> D-glycero-beta-D-manno-Heptose 1-phosphate + Orthophosphate (R05647, EC 3.1.3.82). Catalysed by D-glycero-D-manno-heptose 1,7-bisphosphate phosphatase: JT17_01790.
4. D-glycero-beta-D-manno-Heptose 1-phosphate <=> ADP-D-glycero-beta-D-manno-heptose. ATP + D-glycero-beta-D-manno-Heptose 1-phosphate <=> Diphosphate + ADP-D-glycero-beta-D-manno-heptose (R05644, EC 2.7.7.70). Catalysed by D-beta-D-heptose 7-phosphate kinase / D-beta-D-heptose 1-phosphate adenosyltransferase: JT17_11345.
5. ADP-D-glycero-beta-D-manno-heptose <=> ADP-L-glycero-beta-D-manno-heptose (R05176, EC 5.1.3.20). Catalysed by ADP-L-glycero-D-manno-heptose 6-epimerase: rfaD (JT17_07455).

Reaction sequence 22
1. Pantothenate <=> D-4'-Phosphopantothenate. ATP + Pantothenate <=> ADP + D-4'-Phosphopantothenate (R03018, EC 2.7.1.33). Catalysed by type I pantothenate kinase: JT17_09255.
2. D-4'-Phosphopantothenate <=> (R)-4'-Phosphopantothenoyl-L-cysteine. CTP + D-4'-Phosphopantothenate + L-Cysteine <=> CMP + Diphosphate + (R)-4'-Phosphopantothenoyl-L-cysteine (R04231, EC 6.3.2.5). Catalysed by phosphopantothenoylcysteine decarboxylase / phosphopantothenate---cysteine ligase: JT17_04940.
3. (R)-4'-Phosphopantothenoyl-L-cysteine <=> Pantetheine 4'-phosphate. (R)-4'-Phosphopantothenoyl-L-cysteine <=> Pantetheine 4'-phosphate + CO2 (R03269, EC 4.1.1.36). Catalysed by phosphopantothenoylcysteine decarboxylase / phosphopantothenate---cysteine ligase: JT17_04940.
4. Pantetheine 4'-phosphate <=> Dephospho-CoA. ATP + Pantetheine 4'-phosphate <=> Diphosphate + Dephospho-CoA (R03035, EC 2.7.7.3). Catalysed by pantetheine-phosphate adenylyltransferase: coaD (JT17_08440).
5. Dephospho-CoA <=> CoA. ATP + Dephospho-CoA <=> ADP + CoA (R00130, EC 2.7.1.24). Catalysed by dephospho-CoA kinase: JT17_10475.

Reaction sequence 23
1. Pimeloyl-[acyl-carrier protein] <=> 8-Amino-7-oxononanoate. Pimeloyl-[acyl-carrier protein] + L-Alanine <=> 8-Amino-7-oxononanoate + Acyl-carrier protein + CO2 (R10124, EC 2.3.1.47). Catalysed by 8-amino-7-oxononanoate synthase: JT17_07375.
2. New starting compound: Pimeloyl-CoA <=> 8-Amino-7-oxononanoate. Pimeloyl-CoA + L-Alanine <=> 8-Amino-7-oxononanoate + CoA + CO2 (R03210, EC 2.3.1.47). Catalysed by 8-amino-7-oxononanoate synthase: JT17_07375.
3. 8-Amino-7-oxononanoate <=> 7,8-Diaminononanoate. S-Adenosyl-L-methionine + 8-Amino-7-oxononanoate <=> S-Adenosyl-4-methylthio-2-oxobutanoate + 7,8-Diaminononanoate (R03231, EC 2.6.1.62). Catalysed by adenosylmethionine---8-amino-7-oxononanoate aminotransferase: JT17_07370.
4. 7,8-Diaminononanoate <=> Dethiobiotin. ATP + 7,8-Diaminononanoate + CO2 <=> ADP + Orthophosphate + Dethiobiotin (R03182, EC 6.3.3.3). Catalysed by dethiobiotin synthetase: JT17_02795, JT17_07390.
5. Dethiobiotin <=> Biotin. Dethiobiotin + Sulfur donor + 2 S-Adenosyl-L-methionine + 2 e- + 2 H+ <=> Biotin + 2 L-Methionine + 2 5'-Deoxyadenosine (R01078, EC 2.8.1.6). Catalysed by biotin synthase: JT17_08720.

Reaction sequence 24
1. Ascorbate <=> L-Ascorbate 6-phosphate. Protein N(pi)-phospho-L-histidine + Ascorbate <=> Protein histidine + L-Ascorbate 6-phosphate (R07671, EC 2.7.1.194). Catalysed by ascorbate PTS system EIIA or EIIAB component: JT17_07945; ascorbate PTS system EIIB component: JT17_07940.
2. L-Ascorbate 6-phosphate <=> 3-Dehydro-L-gulonate 6-phosphate. L-Ascorbate 6-phosphate + H2O <=> 3-Dehydro-L-gulonate 6-phosphate (R07677, EC 3.1.1.-). Catalysed by L-ascorbate 6-phosphate lactonase: JT17_07935.
3. 3-Dehydro-L-gulonate 6-phosphate <=> L-Xylulose 5-phosphate. 3-Dehydro-L-gulonate 6-phosphate + H+ <=> L-Xylulose 5-phosphate + CO2 (R07125, EC 4.1.1.85). Catalysed by 3-dehydro-L-gulonate-6-phosphate decarboxylase: ulaD (JT17_07950).
4. L-Xylulose 5-phosphate <=> L-Ribulose 5-phosphate. L-Ribulose 5-phosphate <=> L-Xylulose 5-phosphate (R03244, EC 5.1.3.22). Catalysed by L-ribulose-5-phosphate 3-epimerase: JT17_07925.
5. L-Ribulose 5-phosphate <=> D-Xylulose 5-phosphate (R05850, EC 5.1.3.4). Catalysed by L-ribulose-5-phosphate 4-epimerase: araD (JT17_07920).

Reaction sequence 25
1. GTP <=> (8S)-3',8-Cyclo-7,8-dihydroguanosine 5'-triphosphate. GTP + S-Adenosyl-L-methionine + Reduced acceptor <=> (8S)-3',8-Cyclo-7,8-dihydroguanosine 5'-triphosphate + 5'-Deoxyadenosine + L-Methionine + Acceptor (R09394, EC 4.1.99.22). Catalysed by GTP 3',8-cyclase: moaA (JT17_01450).
2. (8S)-3',8-Cyclo-7,8-dihydroguanosine 5'-triphosphate <=> Precursor Z. (8S)-3',8-Cyclo-7,8-dihydroguanosine 5'-triphosphate + H2O <=> Precursor Z + Diphosphate (R11372, EC 4.6.1.17). Catalysed by cyclic pyranopterin monophosphate synthase: moaC (JT17_01445).
3. Precursor Z <=> Molybdopterin. Precursor Z + 2 Thiocarboxy-[sulfur-carrier protein] <=> Molybdopterin + 2 Sulfur-carrier protein (R09395, EC 2.8.1.12). Catalysed by molybdopterin synthase catalytic subunit: moaE (JT17_01435).
4. Molybdopterin <=> Adenylated molybdopterin. ATP + Molybdopterin <=> Diphosphate + Adenylated molybdopterin (R09726, EC 2.7.7.75). Catalysed by molybdopterin adenylyltransferase: mogA (JT17_08655).
5. Adenylated molybdopterin <=> Molybdoenzyme molybdenum cofactor. Adenylated molybdopterin + Molybdate <=> Molybdoenzyme molybdenum cofactor + AMP + H2O (R09735, EC 2.10.1.1). Catalysed by molybdopterin molybdotransferase: JT17_01080.

Reaction sequence 26
1. IMP <=> N6-(1,2-Dicarboxyethyl)-AMP. GTP + IMP + L-Aspartate <=> GDP + Orthophosphate + N6-(1,2-Dicarboxyethyl)-AMP (R01135, EC 6.3.4.4). Catalysed by adenylosuccinate synthase: JT17_04360.
2. N6-(1,2-Dicarboxyethyl)-AMP <=> AMP. N6-(1,2-Dicarboxyethyl)-AMP <=> Fumarate + AMP (R01083, EC 4.3.2.2). Catalysed by adenylosuccinate lyase: JT17_11250.
3. AMP <=> ADP. ATP + AMP <=> 2 ADP (R00127, EC 2.7.4.3). Catalysed by adenylate kinase: JT17_03740.

The pathway described above: Metabolic pathways - Glaesserella parasuis KL0318
KEGG pathway hpak01100
